AGORA2 Escherichia coli KTE148: Valine, leucine, and isoleucine metabolism
Organism: Escherichia coli KTE148
31 reactions and 41 genes.

- 2 isobutyryl-CoA(4-) + O2 => 2 2-Methylprop-2-enoyl-CoA + 2 H2O in the cytosol. acyl-CoA dehydrogenase (Isobutiryl-CoA) (EC 1.3.8.1), encoded by WK7_RS22725. MetaNetX MNXR428.
- L-leucine <=> (3R)-beta-Leucine in the cytosol. (2S)-alpha-Leucine 2,3-aminomutase, encoded by WP_001298341.1 or WK7_RS12335.
- (R)-2,3-Dihydroxy-3-methylbutanoate => 3-methyl-2-oxobutanoate + H2O in the cytosol. dihydroxy-acid dehydratase (2,3-dihydroxy-3-methylbutanoate) (EC 4.2.1.9), encoded by 1169391.3.4022.peg or 1169391.3.4712.peg. MetaNetX MNXR68691.
- 3-Carboxy-3-hydroxy-4-methylpentanoate + CoA + H+ <=> 3-methyl-2-oxobutanoate + Acetyl-CoA + H2O in the cytosol. 3-methyl-2-oxobutanoate synthase (EC 2.3.3.13, 4.1.3.12), encoded by 1169391.3.132.peg. MetaNetX MNXR3135.
- 2-Oxoglutarate + L-valine <=> 3-methyl-2-oxobutanoate + L-glutamate in the cytosol. Valine Transaminase (EC 2.6.1.42, 2.6.1.6), encoded by 1169391.3.4021_18.peg. KEGG R01214; MetaNetX MNXR96230.
- Pyruvate + L-valine <=> 3-methyl-2-oxobutanoate + L-alanine in the cytosol. Valine-pyruvate aminotransferase, reversible (EC 2.6.1.66), encoded by 1169391.3.3823.peg. MetaNetX MNXR5342.
- 2-Oxoglutarate + L-isoleucine <=> 3-methyl-2-oxopentanoate + L-glutamate in the cytosol. Isoleucine Transaminase (EC 2.6.1.42), encoded by 1169391.3.4021_18.peg. Rhea 24804; KEGG R02199; MetaNetX MNXR96228.
- 3-methyl-2-oxopentanoate + CoA + NAD+ => 2-methylbutanoyl-CoA(4-) + CO2 + NADH in the cytosol. 2-oxoisovalerate dehydrogenase (acylating; 3-methyl-2-oxopentanoate) (EC 1.2.1.25), no gene assigned. MetaNetX MNXR79602.
- 2 2-methylbutanoyl-CoA(4-) + O2 => 2 2-methylcrotonoyl-CoA(4-) + 2 H2O in the cytosol. (S)-2-methylbutanoyl-CoA:oxygen 2,3-oxidoreductase (EC 1.3.8.1), encoded by WK7_RS22725. MetaNetX MNXR79601.
- 2-Oxoglutarate + L-leucine <=> 4-methyl-2-oxopentanoate + L-glutamate in the cytosol. Leucine Transaminase (EC 2.6.1.42, 2.6.1.6, 2.6.1.67), encoded by 1169391.3.4021_18.peg. Rhea 18324; KEGG R01090; MetaNetX MNXR96229.
- 4-methyl-2-oxopentanoate + CoA + NAD+ <=> CO2 + Isovaleryl-CoA + NADH in the cytosol. 2-oxoisovalerate dehydrogenase (acylating; 4-methyl-2-oxopentaoate) (EC 1.2.1.25), no gene assigned. MetaNetX MNXR3955.
- 3-hydroxy-2-methylpropanoate + NAD+ => 2-methyl-3-oxopropanoate + H+ + NADH in the cytosol. 3 hydroxyisobutyrate dehydrogenase (EC 1.1.1.31), encoded by WK7_RS04560 or WK7_RS11925. MetaNetX MNXR2960.
- D-erythro-3-Methylmalate + NAD+ => 2-Oxobutanoate + CO2 + NADH in the cytosol. (2R,3S)-3-methylmalate:NAD+ oxidoreductase, encoded by 1169391.3.131.peg.
- 2-Oxobutanoate + Hydroxy ethyl Thiamin diphosphate <=> (S)-2-Aceto-2-hydroxybutanoate + Thiamine diphosphate in the cytosol. (S)-2-Aceto-2-hydroxybutanoate pyruvate-lyase (carboxylating) (EC 2.2.1.6), encoded by 1169391.3.136_6.peg or 1169391.3.137_7.peg or 1169391.3.3934_7.peg or 1169391.3.3935_6.peg or 1169391.3.4019_6.peg or 1169391.3.4020_7.peg. MetaNetX MNXR79679.
- (S)-2-Aceto-2-hydroxybutanoate <=> (R)-3-Hydroxy-3-methyl-2-oxopentanoate in the cytosol. (S)-2-Aceto-2-hydroxybutanoate isomerase (EC 1.1.1.86, 5.4.99.3), encoded by (WP_001296589.1 or WK7_RS05010) or (WK7_RS05010 or WP_001296589.1). MetaNetX MNXR76597.
- (R)-2,3-Dihydroxy-3-methylpentanoate + NADP+ <=> (R)-3-Hydroxy-3-methyl-2-oxopentanoate + H+ + NADPH in the cytosol. (R)-2,3-Dihydroxy-3-methylpentanoate:NADP+ oxidoreductase (EC 1.1.1.86), encoded by (WP_001296589.1 or WK7_RS05010) or (WK7_RS05010 or WP_001296589.1). MetaNetX MNXR83171.
- (S)-2-Aceto-2-hydroxybutanoate + H+ + NADPH <=> (R)-2,3-Dihydroxy-3-methylpentanoate + NADP+ in the cytosol. ketol-acid reductoisomerase (2-Acetolactate) (EC 1.1.1.86), encoded by 1169391.3.4025.peg.
- (R)-2,3-Dihydroxy-3-methylpentanoate => 3-methyl-2-oxopentanoate + H2O in the cytosol. Dihydroxy-acid dehydratase (2,3-dihydroxy-3-methylpentanoate) (EC 4.2.1.9), encoded by 1169391.3.4022.peg or 1169391.3.4712.peg. MetaNetX MNXR79704.
- H+ + Pyruvate + Thiamine diphosphate => CO2 + Hydroxy ethyl Thiamin diphosphate in the cytosol. pyruvatethiamin diphosphate acetaldehydetransferase (EC 2.2.1.6), encoded by ((WK7_RS05455 or WK7_RS23450 or WK7_RS05040) and (WP_001252744.1 or WK7_RS0125770 or WK7_RS05460 or WK7_RS05035 or WK7_RS23445)) or (WK7_RS23265 or WP_000003820.1) or (WP_000751617.1 or WP_000168502.1 or WP_001387298.1). MetaNetX MNXR73600.
- (S)-2-Acetolactate + Thiamine diphosphate <=> Hydroxy ethyl Thiamin diphosphate + Pyruvate in the cytosol. 2-Acetolactate pyruvate-lyase (carboxylating) (EC 2.2.1.6), encoded by 1169391.3.136_6.peg or 1169391.3.137_7.peg or 1169391.3.3934_7.peg or 1169391.3.3935_6.peg or 1169391.3.4019_6.peg or 1169391.3.4020_7.peg. MetaNetX MNXR70454.
- H+ + 2 Pyruvate => (S)-2-Acetolactate + CO2 in the cytosol. acetolactate synthase (EC 2.2.1.6), encoded by WP_001387298.1 or WP_000168502.1 or WP_000751617.1. MetaNetX MNXR68259.
- (S)-2-Acetolactate <=> 2-Oxo-3-hydroxyisovalerate in the cytosol. (S)-2-Acetolactate isomerase (EC 5.4.99.3, 1.1.1.86), encoded by 1169391.3.4025.peg. MetaNetX MNXR74397.
- (R)-2,3-Dihydroxy-3-methylbutanoate + NADP+ <=> 2-Oxo-3-hydroxyisovalerate + H+ + NADPH in the cytosol. ketol-acid reductoisomerase (2,3-dihydroxy-3-methylbutanoate) (EC 1.1.1.86), encoded by 1169391.3.4025.peg. MetaNetX MNXR74267.
- (R)-2,3-Dihydroxy-3-methylbutanoate + NADP+ <=> (S)-2-Acetolactate + H+ + NADPH in the cytosol. ketol-acid reductoisomerase (2,3-dihydroxy-3-methylbutanoate) (EC 1.1.1.86), encoded by 1169391.3.4025.peg. MetaNetX MNXR69294.
- S-Acetyldihydrolipoamide + Thiamine diphosphate => Hydroxy ethyl Thiamin diphosphate + lipoamide in the cytosol. Lipoamide synthase (EC 1.2.4.1), encoded by WP_000003820.1 or WK7_RS23265. MetaNetX MNXR79609.
- 3-Carboxy-2-hydroxy-4-methylpentanoate + NAD+ <=> 3-Carboxy-4-methyl-2-oxopentanoate + H+ + NADH in the cytosol. 3-isopropylmalate dehydrogenase (EC 1.1.1.85), encoded by 1169391.3.131.peg. MetaNetX MNXR3132.
- 3-Carboxy-4-methyl-2-oxopentanoate + H+ => 4-methyl-2-oxopentanoate + CO2 in the cytosol. 2-Oxo-4-methyl-3-carboxypentanoate decarboxylation (EC 1.1.1.85), no gene assigned. MetaNetX MNXR3962.
- 3-Carboxy-2-hydroxy-4-methylpentanoate <=> 2-Isopropylmaleate + H2O in the cytosol. 3-isopropylmalate dehydratase (EC 4.2.1.33), encoded by 1169391.3.129_16.peg or 1169391.3.130_15.peg. MetaNetX MNXR3134.
- 2-Isopropylmaleate + H2O <=> 3-Carboxy-3-hydroxy-4-methylpentanoate in the cytosol. 2-isopropylmalate hydratase (EC 4.2.1.33), encoded by 1169391.3.129_16.peg or 1169391.3.130_15.peg. MetaNetX MNXR3133.
- 2-methylacetoacetyl-CoA(4-) + CoA => Acetyl-CoA + Propanoyl-CoA in the cytosol. 2-Methylacetyl-CoA thiolase (EC 2.3.1.16), encoded by WP_000531977.1 or WP_000438747.1 or WK7_RS11920 or WK7_RS04565 or WK7_RS12540. MetaNetX MNXR342.
- L-erythro-3-Methylmalyl-CoA <=> H2O + H+ + Mesaconyl-CoA in the cytosol. (2R,3S)-2-methylmalyl-CoA hydro-lyase (2-methylfumaryl-CoA-forming), encoded by WP_001059067.1 or WK7_RS04560 or WK7_RS11925.